Lactobacillus farciminis KCTC 3681 (Tjmoutinho/Lactobacillus): Geraniol degradation
Organism: Companilactobacillus farciminis KCTC 3681 = DSM 20184
3 reactions and 1 gene.
The model file names no subsystems; reactions are grouped by the subsystem or pathway that their identifiers have in BiGG, VMH, KEGG or MetaCyc, so a group may be only a fragment of its pathway.

1. rxn07875 (rxn07875_c), EC 1.2.1.-, 1.2.1.86
   H2O + NAD + Geranial <-> NADH + 2 H+ + Geranic acid  (cytosol)
   Genes: 936140_._3_._peg_._968

2. rxn07876 (rxn07876_c), EC 1.2.1.-
   H2O + NAD + (R)-(+)-Citronellal <-> NADH + 2 H+ + Citronellate  (cytosol)
   Genes: 936140_._3_._peg_._968

3. rxn07885 (rxn07885_c), EC 1.2.1.-
   H2O + NAD + (S)-(-)-Citronellal <-> NADH + 2 H+ + Citronellate  (cytosol)
   Genes: 936140_._3_._peg_._968